# Galactose metabolism - Streptomyces sp. JL1001
KEGG pathway stpj00052
Organism: Streptomyces sp. JL1001 (Prokaryotes > Bacteria > Actinomycetota > Streptomyces)
Derived from the reference map by orthology, which does not show that the pathway is active here.
Only part of this genome's gene assignments is listed here.
Class: Metabolism > Carbohydrate metabolism

Reactions
  alpha-D-Galactose => alpha-D-Galactose 1-phosphate. ATP + alpha-D-Galactose <=> ADP + alpha-D-Galactose 1-phosphate (R01092, EC 2.7.1.6). Catalysed by galactokinase: galK (R1Y80_14360).
  D-Glucose 1-phosphate <=> alpha-D-Glucose 6-phosphate (R00959, EC 5.4.2.2). Catalysed by phosphoglucomutase: pgm (R1Y80_01450).

Modules complete in this genome
  UDP-Gal biosynthesis, Gal => UDP-Gal (M00554)
